Cardiolipin Biosynthesis CL(20:5(5Z,8Z,11Z,14Z,17Z)/18:0/20:5(5Z,8Z,11Z,14Z,17Z)/20:5(5Z,8Z,11Z,14Z,17Z)) (SMP0238835)

Organism: Homo sapiens
Category: Metabolite Pathway / Metabolic

Summary:
Cardiolipin (CL) is an important component of the inner mitochondrial membrane where it constitutes about 20% of the total lipid composition. It is essential for the optimal function of numerous enzymes that are involved in mitochondrial energy metabolism (Wikipedia). Cardiolipin biosynthesis occurs mainly in the mitochondria, but there also exists an alternative synthesis route for CDP-diacylglycerol that takes place in the endoplasmic reticulum. This second route may supplement this pathway. All membrane-localized enzymes are coloured dark green in the image. First, dihydroxyacetone phosphate (or glycerone phosphate) from glycolysis is used by the cytosolic enzyme glycerol-3-phosphate dehydrogenase [NAD(+)] to synthesize sn-glycerol 3-phosphate. Second, the mitochondrial outer membrane enzyme glycerol-3-phosphate acyltransferase esterifies an acyl-group to the sn-1 position of sn-glycerol 3-phosphate to form 1-acyl-sn-glycerol 3-phosphate (lysophosphatidic acid or LPA). Third, the enzyme 1-acyl-sn-glycerol-3-phosphate acyltransferase converts LPA into phosphatidic acid (PA or 1,2-diacyl-sn-glycerol 3-phosphate) by esterifying an acyl-group to the sn-2 position of the glycerol backbone. PA is then transferred to the inner mitochondrial membrane to continue cardiolipin synthesis. Fourth, magnesium-dependent phosphatidate cytidylyltransferase catalyzes the conversion of PA into CDP-diacylglycerol. Fifth, CDP-diacylglycerol--glycerol-3-phosphate 3-phosphatidyltransferase synthesizes phosphatidylglycerophosphate (PGP). Sixth, phosphatidylglycerophosphatase and protein-tyrosine phosphatase dephosphorylates PGP to form phosphatidylglycerol (PG). Last, cardiolipin synthase catalyzes the synthesis of cardiolipin by transferring a phosphatidyl group from a second CDP-diacylglycerol to PG. It requires a divalent metal cation cofactor.

Reactions among these elements:
1. Dihydroxyacetone phosphate + NADH => Glycerol 3-phosphate + NAD; catalyst: Glycerol-3-phosphate dehydrogenase [NAD(+)], cytoplasmic (GPD1)
2. Eicosapentaenoyl-CoA + Glycerol 3-phosphate => Coenzyme A + LysoPA(20:5(5Z,8Z,11Z,14Z,17Z)/0:0); catalyst: Glycerol-3-phosphate acyltransferase (GPAM)

Proteins:
Glycerol-3-phosphate dehydrogenase [NAD(+)], cytoplasmic (GPD1, P21695); 1-Acyl-sn-glycerol-3-phosphate acyltransferase epsilon (AGPAT5, Q9NUQ2); Phosphatidate cytidylyltransferase 2 (CDS2, O95674); CDP-diacylglycerol--glycerol-3-phosphate 3-phosphatidyltransferase, mitochondrial (PGS1, Q32NB8); Phosphatidylglycerophosphatase and protein-tyrosine phosphatase 1 (PTPMT1, Q8WUK0); Cardiolipin synthase (CRLS1, Q9UJA2); Glycerol-3-phosphate acyltransferase

Genes in the diagram:
GPAM

Metabolites:
CDP-DG(20:5(5Z,8Z,11Z,14Z,17Z)/20:5(5Z,8Z,11Z,14Z,17Z)); Coenzyme A; Cytidine monophosphate; Cytidine triphosphate; Dihydroxyacetone phosphate; Eicosapentaenoyl-CoA; Glycerol 3-phosphate; Hydrogen Ion; LysoPA(20:5(5Z,8Z,11Z,14Z,17Z)/0:0); NAD; NADH; PA(20:5(5Z,8Z,11Z,14Z,17Z)/18:0); PG(16:0/16:0); Phosphate; Pyrophosphate; Stearoyl-CoA; Water

References:
PMID 16678169, PMID 21173190, PMID 22409430, PMID 18238778, PMID 16460752, PMID 24549054, PMID 7772607, PMID 14702039, PMID 17974005